47678.1147 (emmamglass/PATHGENN): Glutathione metabolism
Organism: Bacteroides caccae
5 reactions and 11 genes.
The model file names no subsystems; reactions are grouped by the subsystem or pathway that their identifiers have in BiGG, VMH, KEGG or MetaCyc, so a group may be only a fragment of its pathway.
Gene identifiers with a prefix, such as bcac:CGC64_18220, appear to be sequence matches in KEGG and can belong to other species.

reaction | equation | compartment | EC | gene rule | PMID
rxn33806_c: Isocitrate Dehydrogenase (Nadp+) | NADP + Isocitrate -> NADPH + CO2 + 2-Oxoglutarate | cytosol | 1.1.1.42 | bcac:CGC64_18220 | -
rxn31689_c: Cytosol Aminopeptidase | R-S-Cysteinylglycine + H2O <-> R-S-Alanine + Glycine | cytosol | 3.4.11.1, 3.4.11.2, 3.4.11.23 | selt:BCS37_04265 or bcac:CGC64_06875 or nco:AAW31_09975 or bcac:CGC64_16335 or tid:Thein_1728 | -
rxn32991_c: L-cysteinylglycine dipeptidase | Cys-Gly + H2O <-> Glycine + L-Cysteine | cytosol | 3.4.11.1, 3.4.11.2, 3.4.11.23 | selt:BCS37_04265 or bcac:CGC64_06875 or nco:AAW31_09975 or bcac:CGC64_16335 or tid:Thein_1728 | -
rxn32133_c: Glutathione Reductase (Nadph) | Oxidized glutathione + NADPH + H+ <-> NADP + 2 GSH | cytosol | 1.6.4.2, 1.8.1.7 | llm:llmg_2331 | -
rxn33349_c: GLUTATHIONE PEROXIDASE 6 | H2O2 + 2 GSH -> 2 H2O + Oxidized glutathione | cytosol | 1.11.1.9 | hdn:Hden_1961 or pce:PECL_1143 or bcac:CGC64_06635 or lpy:FIV34_09010 | -